Cardiolipin Biosynthesis CL(i-13:0/a-25:0/i-13:0/i-21:0) (SMP0056702, PW057620)

Organism: Homo sapiens
Category: Disease

Summary:
Cardiolipin (CL) is an important component of the inner mitochondrial membrane where it constitutes about 20% of the total lipid composition. It is essential for the optimal function of numerous enzymes that are involved in mitochondrial energy metabolism. (Wikipedia) Cardiolipin biosynthesis occurs mainly in the mitochondria, but there also exists an alternative synthesis route for CDP-diacylglycerol that takes place in the endoplasmic reticulum. This second route may supplement this pathway. All membrane-localized enzymes are coloured dark green in the image. First, dihydroxyacetone phosphate (or glycerone phosphate) from glycolysis is used by the cytosolic enzyme glycerol-3-phosphate dehydrogenase [NAD(+)] to synthesize sn-glycerol 3-phosphate. Second, the mitochondrial outer membrane enzyme glycerol-3-phosphate acyltransferase esterifies an acyl-group to the sn-1 position of sn-glycerol 3-phosphate to form 1-acyl-sn-glycerol 3-phosphate (lysophosphatidic acid or LPA). Third, the enzyme 1-acyl-sn-glycerol-3-phosphate acyltransferase converts LPA into phosphatidic acid (PA or 1,2-diacyl-sn-glycerol 3-phosphate) by esterifying an acyl-group to the sn-2 position of the glycerol backbone. PA is then transferred to the inner mitochondrial membrane to continue cardiolipin synthesis. Fourth, magnesium-dependent phosphatidate cytidylyltransferase catalyzes the conversion of PA into CDP-diacylglycerol. Fifth, CDP-diacylglycerol--glycerol-3-phosphate 3-phosphatidyltransferase synthesizes phosphatidylglycerophosphate (PGP). Sixth, phosphatidylglycerophosphatase and protein-tyrosine phosphatase dephosphorylates PGP to form phosphatidylglycerol (PG). Last, cardiolipin synthase catalyzes the synthesis of cardiolipin by transferring a phosphatidyl group from a second CDP-diacylglycerol to PG. It requires a divalent metal cation cofactor. Newly synthesized cardiolipins undergo remodeling, a process carried out by the enzyme tafazzin. A mutated tafazzin gene disrupts this post-synthetic remodeling and causes Barth syndrome (BTHS), an X-linked human disease (PMID: 16973164). BTHS patients seem to lack acyl specificity and consequently, many potential cardiolipin species can exist (PMID: 16226238).

Proteins:
Phosphatidate cytidylyltransferase 2 (CDS2, O95674); Cardiolipin synthase (CRLS1, Q9UJA2); CDP-diacylglycerol--glycerol-3-phosphate 3-phosphatidyltransferase, mitochondrial (PGS1, Q32NB8); Glycerol-3-phosphate acyltransferase 1, mitochondrial (GPAM, Q9HCL2); Glycerol-3-phosphate dehydrogenase [NAD(+)], cytoplasmic (GPD1, P21695); Phosphatidylglycerophosphatase and protein-tyrosine phosphatase 1 (PTPMT1, Q8WUK0); 1-acyl-sn-glycerol-3-phosphate acyltransferase epsilon (AGPAT5, Q9NUQ2)

Metabolites:
Anteisopentacosanoyl-CoA; CDP-DG(i-13:0/a-25:0); CDP-DG(i-13:0/i-21:0); CL(i-13:0/a-25:0/i-13:0/i-21:0); Coenzyme A; Cytidine monophosphate; Cytidine triphosphate; Dihydroxyacetone phosphate; Glycerol 3-phosphate; Hydrogen Ion; Isotridecanoyl-CoA; LPA(i-13:0/0:0); NAD; NADH; PA(i-13:0/a-25:0); PG(i-13:0/a-25:0); PGP(i-13:0/a-25:0); Phosphate; Pyrophosphate; Water

Reactions and transport:
1. NADH + Dihydroxyacetone phosphate + Hydrogen Ion => NAD + Glycerol 3-phosphate; enzyme: Glycerol-3-phosphate dehydrogenase [NAD(+)], cytoplasmic (GPD1)
2. Isotridecanoyl-CoA + Glycerol 3-phosphate => Coenzyme A + LPA(i-13:0/0:0); enzyme: Glycerol-3-phosphate acyltransferase 1, mitochondrial (GPAM)
3. LPA(i-13:0/0:0) + Anteisopentacosanoyl-CoA => Coenzyme A + PA(i-13:0/a-25:0); enzyme: 1-acyl-sn-glycerol-3-phosphate acyltransferase epsilon (AGPAT5)
4. Cytidine triphosphate + PA(i-13:0/a-25:0) => CDP-DG(i-13:0/a-25:0) + Pyrophosphate; enzyme: Phosphatidate cytidylyltransferase 2 (CDS2); EC 2.7.7.41
5. CDP-DG(i-13:0/a-25:0) + Glycerol 3-phosphate => Cytidine monophosphate + PGP(i-13:0/a-25:0); enzyme: CDP-diacylglycerol--glycerol-3-phosphate 3-phosphatidyltransferase, mitochondrial (PGS1); EC 2.7.8.5
6. Water + PGP(i-13:0/a-25:0) => PG(i-13:0/a-25:0) + Phosphate; enzyme: Phosphatidylglycerophosphatase and protein-tyrosine phosphatase 1 (PTPMT1)
7. CDP-DG(i-13:0/i-21:0) + PG(i-13:0/a-25:0) => Cytidine monophosphate + CL(i-13:0/a-25:0/i-13:0/i-21:0); enzyme: Cardiolipin synthase (CRLS1)

Linked pathways:
Glycolysis via Dihydroxyacetone phosphate

References:
PMID 16678169, PMID 21173190, PMID 22409430, PMID 18238778, PMID 16460752, PMID 24549054, PMID 7772607, PMID 14702039, PMID 17974005